NAD Metabolism in Methylomonas koyamae
Subsystem of 07_mko_biomass_model (xinlia/BuildGEM), a genome-scale metabolic model of Methylomonas koyamae. It holds 4 reactions.
The model file names no subsystems; reactions are grouped by the subsystem or pathway that their identifiers have in BiGG, VMH, KEGG or MetaCyc, so a group may be only a fragment of its pathway.

- Deamino-NAD+ + ATP + L-Glutamine + H2O -> AMP + L-Glutamate + H+ + NAD+ + Diphosphate in the cytosol. Nicotinate-mononucleotide adenylyltransferase (EC 6.3.5.1), no gene assigned. Rhea 24384, 24385; KEGG R00257; MetaNetX MNXR97678.
- Deamino-NAD+ + H2O -> AMP + 2 H+ + Nicotinate D-ribonucleotide in the cytosol. Deamino-NAD+ nucleotidohydrolase (EC 3.6.1.22, 3.6.1.9), no gene assigned. KEGG R03004; MetaNetX MNXR97624.
- H2O + Nicotinate D-ribonucleotide -> Nicotinate D-ribonucleoside + Phosphate in the cytosol. 5'-nucleotidase (EC 3.1.3.-, 3.1.3.5), no gene assigned. Rhea 30935, 30936; KEGG R03346; MetaNetX MNXR102027.
- H2O + NMN -> N Ribosylnicotinamide C11H15N2O5 + Phosphate in the cytosol. Nicotinamide ribonucleotide phosphohydrolase (EC 3.1.3.-, 3.1.3.5), no gene assigned. Rhea 30815, 30816; KEGG R02323; MetaNetX MNXR101970.